One subsystem of KBase model GCF_000064305.2, a genome-scale metabolic model of Flavobacterium psychrophilum JIP02/86: 3 reactions and 1 gene.
The model file names no subsystems; reactions are grouped by the subsystem or pathway that their identifiers have in BiGG, VMH, KEGG or MetaCyc, so a group may be only a fragment of its pathway.

1. Geranylgeranyl-diphosphate:geranylgeranyl-diphosphate geranylgeranyltransferase, EC 2.5.1.32, 2.5.1.99
   2 Geranylgeranyl diphosphate => PPi + H+ + Prephytoene diphosphate  (cytosol)
   Genes: FP1450
   KEGG R02065

2. prephytoene diphosphate:geranylgeranyl-diphosphate geranylgeranyltransferase, EC 2.5.1.32
   Prephytoene diphosphate => PPi + H+ + 15-cis-Phytoene  (cytosol)
   Genes: FP1450
   KEGG R04218

3. prephytoene diphosphate:geranylgeranyl-diphosphate geranylgeranyltransferase, EC 2.5.1.32
   Prephytoene diphosphate => PPi + H+ + Phytoene  (cytosol)
   Genes: FP1450
   KEGG R07270

Subsystem: Carotenoid biosynthesis